# Biosynthesis of secondary metabolites - Flavobacterium magnum
KEGG pathway fmg01110
Organism: Flavobacterium magnum (Prokaryotes > Bacteria > Bacteroidota > Flavobacterium)
Derived from the reference map by orthology, which does not show that the pathway is active here.
Only part of this genome's gene assignments is listed here.
Class: Pathway map

dTDP-L-Rha biosynthesis, Glc-1P => dTDP-L-Rha (module M00793, complete in this genome)
1) D-Glucose 1-phosphate <=> dTDP-glucose. Reaction R02328.
2) dTDP-glucose <=> dTDP-4-oxo-6-deoxy-D-glucose. Reaction R06513.
3) dTDP-4-oxo-6-deoxy-D-glucose <=> dTDP-4-dehydro-beta-L-rhamnose (R06514, EC 5.1.3.13). Catalysed by dTDP-4-dehydrorhamnose 3,5-epimerase: rfbC (HYN48_03695).
4) dTDP-4-dehydro-beta-L-rhamnose <=> dTDP-L-rhamnose. dTDP-L-rhamnose + NADP+ <=> dTDP-4-dehydro-beta-L-rhamnose + NADPH + H+ (R02777, EC 1.1.1.133). Catalysed by dTDP-4-dehydrorhamnose reductase: rfbD (HYN48_03690).

Zeaxanthin biosynthesis, lycopene => beta-carotene => zeaxanthin (module M01045, complete in this genome)
1) Lycopene <=> gamma-Carotene (R05341, EC 5.5.1.19). Catalysed by lycopene beta-cyclase: HYN48_03355.
2) gamma-Carotene <=> beta-Carotene (R03824, EC 5.5.1.19). Catalysed by lycopene beta-cyclase: HYN48_03355.
3) beta-Carotene <=> beta-Cryptoxanthin. Reaction R07558.
4) beta-Cryptoxanthin <=> Zeaxanthin. Reaction R07559.

Lysine biosynthesis, DAP aminotransferase pathway, aspartate => lysine (module M00527, partly present)
1) L-Aspartate <=> 4-Phospho-L-aspartate. ATP + L-Aspartate <=> ADP + 4-Phospho-L-aspartate (R00480, EC 2.7.2.4). Catalysed by aspartate kinase: HYN48_02705; bifunctional aspartokinase / homoserine dehydrogenase 1: HYN48_08830.
2) 4-Phospho-L-aspartate <=> L-Aspartate 4-semialdehyde. L-Aspartate 4-semialdehyde + Orthophosphate + NADP+ <=> 4-Phospho-L-aspartate + NADPH + H+ (R02291, EC 1.2.1.11). Catalysed by aspartate-semialdehyde dehydrogenase: HYN48_04055.
3) L-Aspartate 4-semialdehyde <=> (2S,4S)-4-Hydroxy-2,3,4,5-tetrahydrodipicolinate. Reaction R10147.
4) (2S,4S)-4-Hydroxy-2,3,4,5-tetrahydrodipicolinate <=> 2,3,4,5-Tetrahydrodipicolinate. 2,3,4,5-Tetrahydrodipicolinate + NAD+ + H2O <=> (2S,4S)-4-Hydroxy-2,3,4,5-tetrahydrodipicolinate + NADH + H+ (R04198, EC 1.17.1.8). Catalysed by 4-hydroxy-tetrahydrodipicolinate reductase: dapB (HYN48_07645). Alternatively: 2,3,4,5-Tetrahydrodipicolinate + NADP+ + H2O <=> (2S,4S)-4-Hydroxy-2,3,4,5-tetrahydrodipicolinate + NADPH + H+ (R04199, EC 1.17.1.8). Catalysed by 4-hydroxy-tetrahydrodipicolinate reductase: dapB.
5) 2,3,4,5-Tetrahydrodipicolinate <=> LL-2,6-Diaminoheptanedioate. Reaction R07613.
6) LL-2,6-Diaminoheptanedioate <=> meso-2,6-Diaminoheptanedioate. Reaction R02735.
7) meso-2,6-Diaminoheptanedioate <=> L-Lysine. meso-2,6-Diaminoheptanedioate <=> L-Lysine + CO2 (R00451, EC 4.1.1.20). Catalysed by diaminopimelate decarboxylase: lysA (HYN48_09080).

Menaquinone biosynthesis, chorismate (+ polyprenyl-PP) => menaquinol (module M00116, partly present)
1) Chorismate <=> Isochorismate. Reaction R01717.
2) Isochorismate <=> 2-Succinyl-5-enolpyruvyl-6-hydroxy-3-cyclohexene-1-carboxylate. Isochorismate + 2-Oxoglutarate <=> 2-Succinyl-5-enolpyruvyl-6-hydroxy-3-cyclohexene-1-carboxylate + CO2 (R08165, EC 2.2.1.9). Catalysed by 2-succinyl-5-enolpyruvyl-6-hydroxy-3-cyclohexene-1-carboxylate synthase: menD (HYN48_10745).
3) 2-Succinyl-5-enolpyruvyl-6-hydroxy-3-cyclohexene-1-carboxylate <=> (1R,6R)-6-Hydroxy-2-succinylcyclohexa-2,4-diene-1-carboxylate. Reaction R08166.
4) (1R,6R)-6-Hydroxy-2-succinylcyclohexa-2,4-diene-1-carboxylate <=> 2-Succinylbenzoate. Reaction R04031.
5) 2-Succinylbenzoate <=> 2-Succinylbenzoyl-CoA. Reaction R04030.
6) 2-Succinylbenzoyl-CoA <=> 1,4-Dihydroxy-2-naphthoyl-CoA. 2-Succinylbenzoyl-CoA <=> 1,4-Dihydroxy-2-naphthoyl-CoA + H2O (R07263, EC 4.1.3.36). Catalysed by naphthoate synthase: HYN48_10775.
7) 1,4-Dihydroxy-2-naphthoyl-CoA <=> 1,4-Dihydroxy-2-naphthoate. 1,4-Dihydroxy-2-naphthoyl-CoA + H2O <=> 1,4-Dihydroxy-2-naphthoate + CoA (R07262, EC 3.1.2.28). Catalysed by 1,4-dihydroxy-2-naphthoyl-CoA hydrolase: HYN48_10275.
8) 1,4-Dihydroxy-2-naphthoate + all-trans-Polyprenyl diphosphate <=> Demethylmenaquinol. all-trans-Polyprenyl diphosphate + 1,4-Dihydroxy-2-naphthoate <=> Demethylmenaquinol + Diphosphate + CO2 (R10757, EC 2.5.1.74). Catalysed by 1,4-dihydroxy-2-naphthoate polyprenyltransferase: menA (HYN48_10790).
9) Demethylmenaquinol <=> Menaquinol. Demethylmenaquinol + S-Adenosyl-L-methionine <=> Menaquinol + S-Adenosyl-L-homocysteine (R09736, EC 2.1.1.163). Catalysed by demethylmenaquinone methyltransferase / 2-methoxy-6-polyprenyl-1,4-benzoquinol methylase: HYN48_05730.

Threonine biosynthesis, aspartate => homoserine => threonine (module M00018, partly present)
1) L-Aspartate <=> 4-Phospho-L-aspartate. Reaction R00480 (HYN48_02705, HYN48_08830), as in step 1 of module M00527.
2) 4-Phospho-L-aspartate <=> L-Aspartate 4-semialdehyde. Reaction R02291 (HYN48_04055), as in step 2 of module M00527.
3) L-Aspartate 4-semialdehyde <=> L-Homoserine. L-Homoserine + NAD+ <=> L-Aspartate 4-semialdehyde + NADH + H+ (R01773, EC 1.1.1.3). Catalysed by bifunctional aspartokinase / homoserine dehydrogenase 1: HYN48_08830. Alternatively: L-Homoserine + NADP+ <=> L-Aspartate 4-semialdehyde + NADPH + H+ (R01775, EC 1.1.1.3). Catalysed by bifunctional aspartokinase / homoserine dehydrogenase 1: HYN48_08830.
4) L-Homoserine <=> O-Phospho-L-homoserine. ATP + L-Homoserine <=> ADP + O-Phospho-L-homoserine (R01771, EC 2.7.1.39). Catalysed by homoserine kinase: HYN48_08825.
5) O-Phospho-L-homoserine <=> L-Threonine. Reaction R01466.

Glyoxylate cycle (module M00012, partly present)
1) Acetyl-CoA + Oxaloacetate <=> Citrate. Citrate + CoA <=> Acetyl-CoA + H2O + Oxaloacetate (R00351, EC 2.3.3.1). Catalysed by citrate synthase: gltA (HYN48_00435).
2) Citrate <=> cis-Aconitate. Citrate <=> cis-Aconitate + H2O (R01325, EC 4.2.1.3). Catalysed by aconitate hydratase: HYN48_00090.
3) cis-Aconitate <=> Isocitrate. Isocitrate <=> cis-Aconitate + H2O (R01900, EC 4.2.1.3). Catalysed by aconitate hydratase: HYN48_00090.
4) Isocitrate <=> Glyoxylate. Reaction R00479.
5) Acetyl-CoA + Glyoxylate => (S)-Malate. Reaction R00472 or R00473 then R10612.
6) (S)-Malate <=> Oxaloacetate. (S)-Malate + NAD+ <=> Oxaloacetate + NADH + H+ (R00342, EC 1.1.1.37). Catalysed by malate dehydrogenase: HYN48_14525.

Pantothenate biosynthesis, valine/L-aspartate => pantothenate (module M00119, partly present)
1) L-Valine <=> 3-Methyl-2-oxobutanoic acid. L-Valine + 2-Oxoglutarate <=> 3-Methyl-2-oxobutanoic acid + L-Glutamate (R01214, EC 2.6.1.42). Catalysed by branched-chain amino acid aminotransferase: HYN48_00805, HYN48_11810, HYN48_15075.
2) 3-Methyl-2-oxobutanoic acid <=> 2-Dehydropantoate. 5,10-Methylenetetrahydrofolate + 3-Methyl-2-oxobutanoic acid + H2O <=> Tetrahydrofolate + 2-Dehydropantoate (R01226, EC 2.1.2.11). Catalysed by 3-methyl-2-oxobutanoate hydroxymethyltransferase: panB (HYN48_11885).
3) 2-Dehydropantoate <=> (R)-Pantoate. Reaction R02472.
4) New starting compound: L-Aspartate <=> beta-Alanine. L-Aspartate <=> beta-Alanine + CO2 (R00489, EC 4.1.1.11). Catalysed by aspartate 1-decarboxylase: HYN48_04835.
5) (R)-Pantoate + beta-Alanine <=> Pantothenate. Reaction R02473.

Further reactions
Acetyl-CoA <=> Acetoacetyl-CoA. 2 Acetyl-CoA <=> CoA + Acetoacetyl-CoA (R00238, EC 2.3.1.9). Catalysed by acetyl-CoA C-acetyltransferase: HYN48_11565.
(S)-3-Methyl-2-oxopentanoic acid <=> L-Isoleucine. L-Isoleucine + 2-Oxoglutarate <=> (S)-3-Methyl-2-oxopentanoic acid + L-Glutamate (R02199, EC 2.6.1.42). Catalysed by branched-chain amino acid aminotransferase: HYN48_00805, HYN48_11810, HYN48_15075.
L-Glutamyl-tRNA(Glu) <=> (S)-4-Amino-5-oxopentanoate. L-Glutamyl-tRNA(Glu) + NADPH + H+ <=> (S)-4-Amino-5-oxopentanoate + tRNA(Glu) + NADP+ (R04109, EC 1.2.1.70). Catalysed by glutamyl-tRNA reductase: hemA (HYN48_03255).
(S)-4-Amino-5-oxopentanoate <=> 5-Aminolevulinate. 5-Aminolevulinate <=> (S)-4-Amino-5-oxopentanoate (R02272, EC 5.4.3.8). Catalysed by glutamate-1-semialdehyde 2,1-aminomutase: hemL (HYN48_00760).
Uroporphyrinogen III <=> Coproporphyrinogen III. Uroporphyrinogen III <=> Coproporphyrinogen III + 4 CO2 (R03197, EC 4.1.1.37). Catalysed by uroporphyrinogen decarboxylase: hemE (HYN48_03270).
Coproporphyrinogen III <=> Protoporphyrinogen IX. Coproporphyrinogen III + 2 S-Adenosyl-L-methionine <=> Protoporphyrinogen IX + 2 CO2 + 2 L-Methionine + 2 5'-Deoxyadenosine (R06895, EC 1.3.98.3). Catalysed by oxygen-independent coproporphyrinogen III oxidase: hemN (HYN48_13015).
Hydrogen peroxide <=> Oxygen. 2 Hydrogen peroxide <=> Oxygen + 2 H2O (R00009, EC 1.11.1.6). Catalysed by catalase: katE (HYN48_09735).
Glycine <=> L-Serine. 5,10-Methylenetetrahydrofolate + Glycine + H2O <=> Tetrahydrofolate + L-Serine (R00945, EC 2.1.2.1). Catalysed by glycine hydroxymethyltransferase: glyA (HYN48_08385).
Glycine <=> Ammonia. Glycine + Tetrahydrofolate + NAD+ <=> 5,10-Methylenetetrahydrofolate + Ammonia + CO2 + NADH + H+ (R01221, EC 1.4.1.27). Catalysed by glycine cleavage system P protein (glycine dehydrogenase): gcvP (HYN48_06290); dihydrolipoyl dehydrogenase: lpdA (HYN48_10395), lpdA (HYN48_10625); glycine cleavage system T protein (aminomethyltransferase): gcvT (HYN48_11610); glycine cleavage system H protein: gcvH (HYN48_05235).
GTP <=> 2,5-Diamino-6-(5-phospho-D-ribosylamino)pyrimidin-4(3H)-one. GTP + 4 H2O <=> Formate + 2,5-Diamino-6-(5-phospho-D-ribosylamino)pyrimidin-4(3H)-one + 2 Orthophosphate (R00425, EC 3.5.4.25). Catalysed by 3,4-dihydroxy 2-butanone 4-phosphate synthase / GTP cyclohydrolase II: ribB (HYN48_11935).
2,5-Diamino-6-(5-phospho-D-ribosylamino)pyrimidin-4(3H)-one <=> 5-Amino-6-(5'-phosphoribosylamino)uracil. 2,5-Diamino-6-(5-phospho-D-ribosylamino)pyrimidin-4(3H)-one + H2O <=> 5-Amino-6-(5'-phosphoribosylamino)uracil + Ammonia (R03459, EC 3.5.4.26). Catalysed by diaminohydroxyphosphoribosylaminopyrimidine deaminase / 5-amino-6-(5-phosphoribosylamino)uracil reductase: ribD (HYN48_15125).
5-Amino-6-(5'-phosphoribosylamino)uracil <=> 5-Amino-6-(5'-phospho-D-ribitylamino)uracil. 5-Amino-6-(5'-phospho-D-ribitylamino)uracil + NADP+ <=> 5-Amino-6-(5'-phosphoribosylamino)uracil + NADPH + H+ (R03458, EC 1.1.1.193). Catalysed by diaminohydroxyphosphoribosylaminopyrimidine deaminase / 5-amino-6-(5-phosphoribosylamino)uracil reductase: ribD.
D-Ribulose 5-phosphate <=> L-3,4-Dihydroxybutan-2-one 4-phosphate. D-Ribulose 5-phosphate <=> L-3,4-Dihydroxybutan-2-one 4-phosphate + Formate (R07281, EC 4.1.99.12). Catalysed by 3,4-dihydroxy 2-butanone 4-phosphate synthase / GTP cyclohydrolase II: ribB.
Riboflavin <=> FMN. ATP + Riboflavin <=> ADP + FMN (R00549, EC 2.7.1.26). Catalysed by riboflavin kinase / FMN adenylyltransferase: HYN48_02445.
FMN <=> FAD. ATP + FMN <=> Diphosphate + FAD (R00161, EC 2.7.7.2). Catalysed by riboflavin kinase / FMN adenylyltransferase: HYN48_02445.
2-Methoxy-6-all-trans-polyprenyl-1,4-benzoquinol <=> 5-Methoxy-2-methyl-3-(all-trans-polyprenyl)benzene-1,4-diol. S-Adenosyl-L-methionine + 2-Methoxy-6-all-trans-polyprenyl-1,4-benzoquinol <=> S-Adenosyl-L-homocysteine + 5-Methoxy-2-methyl-3-(all-trans-polyprenyl)benzene-1,4-diol (R09737, EC 2.1.1.201). Catalysed by demethylmenaquinone methyltransferase / 2-methoxy-6-polyprenyl-1,4-benzoquinol methylase: HYN48_05730.
D-Fructose 6-phosphate <=> D-Mannose 6-phosphate. D-Mannose 6-phosphate <=> D-Fructose 6-phosphate (R00772, EC 5.3.1.8). Catalysed by mannose-6-phosphate isomerase: HYN48_06830.
D-Mannose 6-phosphate <=> D-Mannose 1-phosphate (R01818, EC 5.4.2.8). Catalysed by phosphomannomutase: glmM (HYN48_09770).
D-Mannose 1-phosphate <=> GDP-mannose. GTP + D-Mannose 1-phosphate <=> Diphosphate + GDP-mannose (R00885, EC 2.7.7.13). Catalysed by mannose-1-phosphate guanylyltransferase: HYN48_06255.
L-Methionine <=> S-Adenosyl-L-methionine. Orthophosphate + Diphosphate + S-Adenosyl-L-methionine <=> ATP + L-Methionine + H2O (R00177, EC 2.5.1.6). Catalysed by S-adenosylmethionine synthetase: HYN48_05795.
2-Dehydro-3-deoxy-D-arabino-heptonate 7-phosphate <=> 3-Dehydroquinate. 2-Dehydro-3-deoxy-D-arabino-heptonate 7-phosphate <=> 3-Dehydroquinate + Orthophosphate (R03083, EC 4.2.3.4). Catalysed by 3-dehydroquinate synthase: aroB (HYN48_12660).
3-Dehydroquinate <=> 3-Dehydroshikimate. 3-Dehydroquinate <=> 3-Dehydroshikimate + H2O (R03084, EC 4.2.1.10). Catalysed by 3-dehydroquinate dehydratase II: HYN48_15025.
D-Glucose 1-phosphate <=> ADP-glucose. ATP + D-Glucose 1-phosphate <=> Diphosphate + ADP-glucose (R00948, EC 2.7.7.27). Catalysed by glucose-1-phosphate adenylyltransferase: HYN48_09215.
ADP-glucose <=> Amylose. ADP-glucose + Amylose <=> ADP + Amylose (R02421, EC 2.4.1.21). Catalysed by starch synthase: HYN48_09220.
L-Serine <=> O-Acetyl-L-serine. L-Serine + Acetyl-CoA <=> O-Acetyl-L-serine + CoA (R00586, EC 2.3.1.30). Catalysed by serine O-acetyltransferase: HYN48_06710.
Ammonia <=> L-Glutamine. ATP + L-Glutamate + Ammonia <=> ADP + Orthophosphate + L-Glutamine (R00253, EC 6.3.1.2). Catalysed by glutamine synthetase: HYN48_09975.
L-Glutamine <=> Carbamoyl phosphate. 2 ATP + L-Glutamine + HCO3- + H2O <=> 2 ADP + Orthophosphate + L-Glutamate + Carbamoyl phosphate (R00575, EC 6.3.5.5). Catalysed by carbamoyl-phosphate synthase large subunit: HYN48_14840.
delta-Carotene <=> alpha-Carotene (R06962, EC 5.5.1.19). Catalysed by lycopene beta-cyclase: HYN48_03355.
Phenylpyruvate <=> L-Phenylalanine. L-Phenylalanine + 2-Oxoglutarate <=> Phenylpyruvate + L-Glutamate (R00694, EC 2.6.1.1). Catalysed by aspartate aminotransferase: HYN48_01605, HYN48_14480.
trans,trans-Farnesyl diphosphate <=> all-trans-Octaprenyl diphosphate. trans,trans-Farnesyl diphosphate + 5 Isopentenyl diphosphate <=> all-trans-Octaprenyl diphosphate + 5 Diphosphate (R09248, EC 2.5.1.90). Catalysed by octaprenyl-diphosphate synthase: HYN48_01440.
Acyl-carrier protein + Malonyl-CoA <=> Malonyl-[acyl-carrier protein]. Malonyl-CoA + Acyl-carrier protein <=> CoA + Malonyl-[acyl-carrier protein] (R01626, EC 2.3.1.39). Catalysed by [acyl-carrier-protein] S-malonyltransferase: fabD (HYN48_01625).
Acetyl-CoA <=> Malonyl-CoA. ATP + Acetyl-CoA + HCO3- <=> ADP + Orthophosphate + Malonyl-CoA (R00742, EC 6.4.1.2). Catalysed by acetyl-CoA carboxylase, biotin carboxylase subunit: accC (HYN48_04000); acetyl-CoA carboxylase carboxyl transferase subunit alpha: HYN48_08170; acetyl-CoA carboxylase carboxyl transferase subunit beta: accD (HYN48_05755); acetyl-CoA carboxylase biotin carboxyl carrier protein: HYN48_03995.
Acetaldehyde <=> Acetate. Acetaldehyde + NAD+ + H2O <=> Acetate + NADH + H+ (R00710, EC 1.2.1.3). Catalysed by aldehyde dehydrogenase (NAD+): HYN48_11900.
Acetate <=> Acetyl-CoA. ATP + Acetate + CoA <=> AMP + Diphosphate + Acetyl-CoA (R00235, EC 6.2.1.1). Catalysed by acetyl-CoA synthetase: acs (HYN48_11295).
cis-beta-D-Glucosyl-2-hydroxycinnamate <=> cis-2-Hydroxycinnamate. cis-beta-D-Glucosyl-2-hydroxycinnamate + H2O <=> cis-2-Hydroxycinnamate + D-Glucose (R04998, EC 3.2.1.21). Catalysed by beta-glucosidase: HYN48_12400, HYN48_12475; beta-glucosidase: HYN48_09890.
Malonyl-CoA <=> Dodecanoyl-[acyl-carrier protein]. Malonyl-CoA + Acetyl-CoA <=> Dodecanoyl-[acyl-carrier protein] (R11671). Catalysed by [acyl-carrier-protein] S-malonyltransferase: fabD.
4-Hydroxybenzoyl-CoA <=> 4-Hydroxybenzoate. 4-Hydroxybenzoyl-CoA + H2O <=> 4-Hydroxybenzoate + CoA (R01301, EC 3.1.2.23). Catalysed by 4-hydroxybenzoyl-CoA thioesterase: HYN48_11320.
L-Aspartate <=> Oxaloacetate. L-Aspartate + 2-Oxoglutarate <=> Oxaloacetate + L-Glutamate (R00355, EC 2.6.1.1). Catalysed by aspartate aminotransferase: HYN48_01605, HYN48_14480.
Oxaloacetate <=> Phosphoenolpyruvate. ATP + Oxaloacetate <=> ADP + Phosphoenolpyruvate + CO2 (R00341, EC 4.1.1.49). Catalysed by phosphoenolpyruvate carboxykinase (ATP): pckA (HYN48_02270).
Pyruvate <=> Phosphoenolpyruvate. ATP + Pyruvate <=> ADP + Phosphoenolpyruvate (R00200, EC 2.7.1.40). Catalysed by pyruvate kinase: pyk (HYN48_03165).
Pyruvate <=> Acetyl-CoA. Pyruvate + CoA + NAD+ <=> Acetyl-CoA + CO2 + NADH + H+ (R00209, EC 1.2.1.104). Catalysed by pyruvate dehydrogenase E1 component subunit alpha: pdhA (HYN48_06235); pyruvate dehydrogenase E1 component subunit beta: HYN48_05690; dihydrolipoyl dehydrogenase: lpdA; pyruvate dehydrogenase E2 component (dihydrolipoyllysine-residue acetyltransferase): HYN48_06240.
L-Tyrosine <=> 3-(4-Hydroxyphenyl)pyruvate. L-Tyrosine + 2-Oxoglutarate <=> 3-(4-Hydroxyphenyl)pyruvate + L-Glutamate (R00734, EC 2.6.1.1). Catalysed by aspartate aminotransferase: HYN48_01605, HYN48_14480.
all-trans-Neurosporene <=> beta-Zeacarotene (R04801, EC 5.5.1.19). Catalysed by lycopene beta-cyclase: HYN48_03355.
2-Oxoglutarate <=> Succinyl-CoA. 2-Oxoglutarate + CoA + NAD+ <=> Succinyl-CoA + CO2 + NADH + H+ (R08549, EC 1.2.1.105). Catalysed by 2-oxoglutarate dehydrogenase E1 component: HYN48_02335; dihydrolipoyl dehydrogenase: lpdA; 2-oxoglutarate dehydrogenase E2 component (dihydrolipoamide succinyltransferase): HYN48_00810, HYN48_02330, HYN48_07930.
Uroporphyrinogen I <=> Coproporphyrinogen I. Uroporphyrinogen I <=> Coproporphyrinogen I + 4 CO2 (R04972, EC 4.1.1.37). Catalysed by uroporphyrinogen decarboxylase: hemE.
Heme <=> Heme O. Heme + H2O + trans,trans-Farnesyl diphosphate <=> Heme O + Diphosphate (R07411, EC 2.5.1.141). Catalysed by heme o synthase: cyoE (HYN48_05255).
3-Phospho-D-glycerate <=> 3-Phospho-D-glyceroyl phosphate. ATP + 3-Phospho-D-glycerate <=> ADP + 3-Phospho-D-glyceroyl phosphate (R01512, EC 2.7.2.3). Catalysed by phosphoglycerate kinase: pgk (HYN48_04200).
3-Phospho-D-glycerate <=> 3-Phosphonooxypyruvate. 3-Phospho-D-glycerate + NAD+ <=> 3-Phosphonooxypyruvate + NADH + H+ (R01513, EC 1.1.1.95). Catalysed by D-3-phosphoglycerate dehydrogenase / 2-oxoglutarate reductase: HYN48_02765, HYN48_10435.
L-Serine <=> Pyruvate. L-Serine <=> Pyruvate + Ammonia (R00220, EC 4.3.1.17). Catalysed by L-serine dehydratase: HYN48_11875.
O-Phospho-L-serine <=> 3-Phosphonooxypyruvate. O-Phospho-L-serine + 2-Oxoglutarate <=> 3-Phosphonooxypyruvate + L-Glutamate (R04173, EC 2.6.1.52). Catalysed by phosphoserine aminotransferase: HYN48_10440.
L-Serine <=> L-Cysteine. L-Serine + Hydrogen sulfide <=> L-Cysteine + H2O (R00891, EC 4.2.1.22). Catalysed by cystathionine beta-synthase: HYN48_06445, HYN48_11650.
L-Serine <=> L-Cystathionine. L-Serine + L-Homocysteine <=> L-Cystathionine + H2O (R01290, EC 4.2.1.22). Catalysed by cystathionine beta-synthase: HYN48_06445, HYN48_11650.
L-Cystathionine <=> L-Homocysteine. L-Cystathionine + H2O <=> L-Homocysteine + Ammonia + Pyruvate (R01286, EC 4.4.1.13). Catalysed by cysteine-S-conjugate beta-lyase: HYN48_03000.
L-Homocysteine <=> L-Methionine. 5-Methyltetrahydrofolate + L-Homocysteine <=> Tetrahydrofolate + L-Methionine (R00946, EC 2.1.1.13). Catalysed by 5-methyltetrahydrofolate--homocysteine methyltransferase: HYN48_05805, HYN48_05810.
2-Oxo-5-methylthiopentanoic acid <=> Homomethionine. 2-Oxo-5-methylthiopentanoic acid + L-Amino acid <=> Homomethionine + 2-Oxo acid (R08622, EC 2.6.1.-). Catalysed by branched-chain amino acid aminotransferase: HYN48_00805, HYN48_11810, HYN48_15075.
2-Phospho-D-glycerate <=> Phosphoenolpyruvate. 2-Phospho-D-glycerate <=> Phosphoenolpyruvate + H2O (R00658, EC 4.2.1.11). Catalysed by enolase 1/2/3: HYN48_00480.
2-Phospho-D-glycerate <=> 3-Phospho-D-glycerate (R01518, EC 5.4.2.12). Catalysed by 2,3-bisphosphoglycerate-independent phosphoglycerate mutase: HYN48_01515.
Ammonia <=> L-Glutamine. L-Glutamine + H2O <=> L-Glutamate + Ammonia (R00256, EC 6.3.5.5). Catalysed by carbamoyl-phosphate synthase large subunit: HYN48_14840.
Links D-Glyceraldehyde and D-Glycerate. D-Glyceraldehyde + NAD+ + H2O <=> D-Glycerate + NADH + H+ (R01752, EC 1.2.1.3). Catalysed by aldehyde dehydrogenase (NAD+): HYN48_11900.
Phosphatidylserine <=> Phosphatidylethanolamine. Phosphatidylserine <=> Phosphatidylethanolamine + CO2 (R02055, EC 4.1.1.65). Catalysed by phosphatidylserine decarboxylase: HYN48_09925.
ADP <=> ATP. ATP + NDP <=> ADP + Nucleoside triphosphate (R00331, EC 2.7.4.6). Catalysed by nucleoside-diphosphate kinase: HYN48_08015.
L-Ornithine <=> L-Glutamate 5-semialdehyde. L-Ornithine + 2-Oxoglutarate <=> L-Glutamate 5-semialdehyde + L-Glutamate (R00667, EC 2.6.1.13). Catalysed by ornithine--oxo-acid transaminase: rocD (HYN48_10575).
S-Adenosylmethioninamine + Putrescine <=> Spermidine. S-Adenosylmethioninamine + Putrescine <=> 5'-Methylthioadenosine + Spermidine (R01920, EC 2.5.1.16). Catalysed by spermidine synthase: HYN48_01980, HYN48_12715.
2-Polyprenyl-6-methoxy-1,4-benzoquinone <=> 2-Polyprenyl-3-methyl-6-methoxy-1,4-benzoquinone. 2-Polyprenyl-6-methoxy-1,4-benzoquinone + S-Adenosyl-L-methionine <=> 2-Polyprenyl-3-methyl-6-methoxy-1,4-benzoquinone + S-Adenosyl-L-homocysteine (R08774). Catalysed by demethylmenaquinone methyltransferase / 2-methoxy-6-polyprenyl-1,4-benzoquinol methylase: HYN48_05730.
D-Fructose 6-phosphate <=> D-Fructose 1,6-bisphosphate. ATP + D-Fructose 6-phosphate <=> ADP + D-Fructose 1,6-bisphosphate (R00756, EC 2.7.1.11). Catalysed by 6-phosphofructokinase 1: pfkA (HYN48_11505); 6-phosphofructokinase 2: HYN48_02770.
D-Fructose 1,6-bisphosphate <=> Glycerone phosphate + D-Glyceraldehyde 3-phosphate (R01068, EC 4.1.2.13). Catalysed by fructose-bisphosphate aldolase, class II: HYN48_05750.
D-Glyceraldehyde 3-phosphate <=> Glycerone phosphate (R01015, EC 5.3.1.1). Catalysed by triosephosphate isomerase (TIM): HYN48_09840.
D-Glyceraldehyde 3-phosphate <=> 3-Phospho-D-glyceroyl phosphate. D-Glyceraldehyde 3-phosphate + Orthophosphate + NAD+ <=> 3-Phospho-D-glyceroyl phosphate + NADH + H+ (R01061, EC 1.2.1.12). Catalysed by glyceraldehyde 3-phosphate dehydrogenase (phosphorylating): HYN48_00060, gap (HYN48_07105), gap (HYN48_11500).
D-Glyceraldehyde 3-phosphate + D-Fructose 6-phosphate <=> D-Erythrose 4-phosphate + D-Xylulose 5-phosphate. D-Fructose 6-phosphate + D-Glyceraldehyde 3-phosphate <=> D-Erythrose 4-phosphate + D-Xylulose 5-phosphate (R01067, EC 2.2.1.1). Catalysed by transketolase: HYN48_07425.
D-Glyceraldehyde 3-phosphate + Sedoheptulose 7-phosphate <=> D-Xylulose 5-phosphate + D-Ribose 5-phosphate. Sedoheptulose 7-phosphate + D-Glyceraldehyde 3-phosphate <=> D-Ribose 5-phosphate + D-Xylulose 5-phosphate (R01641, EC 2.2.1.1). Catalysed by transketolase: HYN48_07425.
D-Ribose 5-phosphate <=> 5-Phospho-alpha-D-ribose 1-diphosphate. ATP + D-Ribose 5-phosphate <=> AMP + 5-Phospho-alpha-D-ribose 1-diphosphate (R01049, EC 2.7.6.1). Catalysed by ribose-phosphate pyrophosphokinase: HYN48_04950.
D-Ribose 5-phosphate <=> D-Ribulose 5-phosphate (R01056, EC 5.3.1.6). Catalysed by ribose 5-phosphate isomerase B: rpiB (HYN48_03755).
D-Glyceraldehyde 3-phosphate + Sedoheptulose 7-phosphate <=> D-Erythrose 4-phosphate + D-Fructose 6-phosphate. Sedoheptulose 7-phosphate + D-Glyceraldehyde 3-phosphate <=> D-Erythrose 4-phosphate + D-Fructose 6-phosphate (R08575, EC 2.2.1.2). Catalysed by transaldolase: fsa (HYN48_12900).
D-Fructose 6-phosphate <=> D-Fructose 1,6-bisphosphate. D-Fructose 1,6-bisphosphate + H2O <=> D-Fructose 6-phosphate + Orthophosphate (R00762, EC 3.1.3.11). Catalysed by fructose-1,6-bisphosphatase I: HYN48_02695.
2-Oxoadipate <=> Glutaryl-CoA. 2-Oxoadipate + CoA + NAD+ <=> Glutaryl-CoA + CO2 + NADH + H+ (R01933, EC 1.2.1.-). Catalysed by dihydrolipoyl dehydrogenase: lpdA; 2-oxoglutarate dehydrogenase E2 component (dihydrolipoamide succinyltransferase): HYN48_00810, HYN48_02330, HYN48_07930.
Glutaryl-CoA <=> Crotonoyl-CoA. Glutaryl-CoA + Electron-transferring flavoprotein <=> Crotonoyl-CoA + Reduced electron-transferring flavoprotein + CO2 (R02488, EC 1.3.8.6). Catalysed by glutaryl-CoA dehydrogenase: HYN48_01965.
S-Adenosyl-L-methionine <=> S-Adenosylmethioninamine. S-Adenosyl-L-methionine + H+ <=> S-Adenosylmethioninamine + CO2 (R00178, EC 4.1.1.50). Catalysed by S-adenosylmethionine decarboxylase: HYN48_02000.
L-Arginine <=> Agmatine. L-Arginine <=> Agmatine + CO2 (R00566, EC 4.1.1.19). Catalysed by arginine decarboxylase: HYN48_12665.
Isocitrate <=> Oxalosuccinate. Isocitrate + NADP+ <=> Oxalosuccinate + NADPH + H+ (R01899, EC 1.1.1.42). Catalysed by isocitrate dehydrogenase: HYN48_09170.
Oxalosuccinate <=> 2-Oxoglutarate. Oxalosuccinate <=> 2-Oxoglutarate + CO2 (R00268, EC 1.1.1.42). Catalysed by isocitrate dehydrogenase: HYN48_09170.
(S)-Malate <=> Fumarate. (S)-Malate <=> Fumarate + H2O (R01082, EC 4.2.1.2). Catalysed by fumarate hydratase, class II: fumC (HYN48_11155).
alpha-D-Glucose 6-phosphate <=> beta-D-Glucose 6-phosphate (R02739, EC 5.3.1.9). Catalysed by glucose-6-phosphate isomerase: HYN48_03090.
alpha-D-Glucose 6-phosphate <=> beta-D-Fructose 6-phosphate (R02740, EC 5.3.1.9). Catalysed by glucose-6-phosphate isomerase: HYN48_03090.
alpha-D-Glucose 6-phosphate <=> D-Fructose 6-phosphate (R13199, EC 5.3.1.9). Catalysed by glucose-6-phosphate isomerase: HYN48_03090.
D-Glucose 6-phosphate <=> D-Fructose 6-phosphate (R00771, EC 5.3.1.9). Catalysed by glucose-6-phosphate isomerase: HYN48_03090.
Succinate <=> Succinyl-CoA. ATP + Succinate + CoA <=> ADP + Orthophosphate + Succinyl-CoA (R00405, EC 6.2.1.5). Catalysed by succinyl-CoA synthetase alpha subunit: HYN48_10915; succinyl-CoA synthetase beta subunit: HYN48_09100.
Succinate <=> Fumarate. Quinone + Succinate <=> Hydroquinone + Fumarate (R02164, EC 1.3.5.1). Catalysed by succinate dehydrogenase flavoprotein subunit: HYN48_04170; succinate dehydrogenase iron-sulfur subunit: HYN48_04155; succinate dehydrogenase cytochrome b subunit: HYN48_04175.
Aminofructose 6-phosphate <=> Iminoerythrose 4-phosphate. Aminofructose 6-phosphate + D-Ribose 5-phosphate <=> Iminoerythrose 4-phosphate + Sedoheptulose 7-phosphate (R06590, EC 2.2.1.1). Catalysed by transketolase: HYN48_07425.
AMP <=> ADP. ATP + AMP <=> 2 ADP (R00127, EC 2.7.4.3). Catalysed by adenylate kinase: HYN48_06500.
IMP <=> 1-(5'-Phosphoribosyl)-5-formamido-4-imidazolecarboxamide. IMP + H2O <=> 1-(5'-Phosphoribosyl)-5-formamido-4-imidazolecarboxamide (R01127, EC 3.5.4.10). Catalysed by phosphoribosylaminoimidazolecarboxamide formyltransferase / IMP cyclohydrolase: HYN48_05665.
IMP <=> Xanthosine 5'-phosphate. IMP + NAD+ + H2O <=> Xanthosine 5'-phosphate + NADH + H+ (R01130, EC 1.1.1.205). Catalysed by IMP dehydrogenase: HYN48_09290.
Xanthosine 5'-phosphate <=> Xanthine. Xanthosine 5'-phosphate + Diphosphate <=> Xanthine + 5-Phospho-alpha-D-ribose 1-diphosphate (R02142, EC 2.4.2.8). Catalysed by hypoxanthine phosphoribosyltransferase: hpt (HYN48_06495).
Xanthosine 5'-phosphate <=> Xanthosine. Xanthosine 5'-phosphate + H2O <=> Xanthosine + Orthophosphate (R02719, EC 3.1.3.5). Catalysed by 5'-nucleotidase: HYN48_14350; 5'/3'-nucleotidase: HYN48_05610.
Xanthosine <=> Xanthine. Xanthosine + Orthophosphate <=> Xanthine + alpha-D-Ribose 1-phosphate (R02297, EC 2.4.2.1). Catalysed by purine-nucleoside phosphorylase: HYN48_07095.
L-Asparagine <=> L-Aspartate. L-Asparagine + H2O <=> L-Aspartate + Ammonia (R00485, EC 3.5.1.1). Catalysed by L-asparaginase / beta-aspartyl-peptidase: HYN48_08460.
L-Asparagine <=> L-Aspartate. ATP + L-Aspartate + L-Glutamine + H2O <=> AMP + Diphosphate + L-Asparagine + L-Glutamate (R00578, EC 6.3.5.4). Catalysed by asparagine synthase (glutamine-hydrolysing): asnB (HYN48_07580).
Ethanol <=> Acetaldehyde. Ethanol + NADP+ <=> Acetaldehyde + NADPH + H+ (R00746, EC 1.1.1.2). Catalysed by alcohol dehydrogenase (NADP+): HYN48_06145.
5-Phosphoribosylamine <=> 5-Phospho-alpha-D-ribose 1-diphosphate. 5-Phosphoribosylamine + Diphosphate + L-Glutamate <=> L-Glutamine + 5-Phospho-alpha-D-ribose 1-diphosphate + H2O (R01072, EC 2.4.2.14). Catalysed by amidophosphoribosyltransferase: HYN48_03125.
L-Leucine <=> 4-Methyl-2-oxopentanoate. L-Leucine + 2-Oxoglutarate <=> 4-Methyl-2-oxopentanoate + L-Glutamate (R01090, EC 2.6.1.42). Catalysed by branched-chain amino acid aminotransferase: HYN48_00805, HYN48_11810, HYN48_15075.
alpha-D-Glucose <=> beta-D-Glucose (R01602, EC 5.1.3.3). Catalysed by aldose 1-epimerase: HYN48_04920.
N-Acetylornithine <=> N-Acetyl-L-glutamate 5-semialdehyde. N-Acetylornithine + 2-Oxoglutarate <=> N-Acetyl-L-glutamate 5-semialdehyde + L-Glutamate (R02283, EC 2.6.1.11). Catalysed by acetylornithine/N-succinyldiaminopimelate aminotransferase: HYN48_14775.
Prunasin <=> Mandelonitrile. Prunasin + H2O <=> Mandelonitrile + D-Glucose (R02558, EC 3.2.1.21). Catalysed by beta-glucosidase: HYN48_12400, HYN48_12475; beta-glucosidase: HYN48_09890.
Prunasin <=> Amygdalin. Prunasin + D-Glucose <=> Amygdalin + H2O (R02985, EC 3.2.1.21). Catalysed by beta-glucosidase: HYN48_12400, HYN48_12475; beta-glucosidase: HYN48_09890.
5-Phosphoribosylamine <=> 5'-Phosphoribosylglycinamide. ATP + 5-Phosphoribosylamine + Glycine <=> ADP + Orthophosphate + 5'-Phosphoribosylglycinamide (R04144, EC 6.3.4.13). Catalysed by phosphoribosylamine---glycine ligase: HYN48_03600.
5'-Phosphoribosylglycinamide <=> 5'-Phosphoribosyl-N-formylglycinamide. 10-Formyltetrahydrofolate + 5'-Phosphoribosylglycinamide <=> Tetrahydrofolate + 5'-Phosphoribosyl-N-formylglycinamide (R04325, EC 2.1.2.2). Catalysed by phosphoribosylglycinamide formyltransferase 1: HYN48_03140.
5'-Phosphoribosyl-N-formylglycinamide <=> 2-(Formamido)-N1-(5'-phosphoribosyl)acetamidine. ATP + 5'-Phosphoribosyl-N-formylglycinamide + L-Glutamine + H2O <=> ADP + Orthophosphate + 2-(Formamido)-N1-(5'-phosphoribosyl)acetamidine + L-Glutamate (R04463, EC 6.3.5.3). Catalysed by phosphoribosylformylglycinamidine synthase: HYN48_10260.
2-(Formamido)-N1-(5'-phosphoribosyl)acetamidine <=> Aminoimidazole ribotide. ATP + 2-(Formamido)-N1-(5'-phosphoribosyl)acetamidine <=> ADP + Orthophosphate + Aminoimidazole ribotide (R04208, EC 6.3.3.1). Catalysed by phosphoribosylformylglycinamidine cyclo-ligase: HYN48_14470.
Aminoimidazole ribotide <=> 5-Carboxyamino-1-(5-phospho-D-ribosyl)imidazole. ATP + Aminoimidazole ribotide + HCO3- <=> ADP + Orthophosphate + 5-Carboxyamino-1-(5-phospho-D-ribosyl)imidazole (R07404, EC 6.3.4.18). Catalysed by 5-(carboxyamino)imidazole ribonucleotide synthase: HYN48_06315.
5-Carboxyamino-1-(5-phospho-D-ribosyl)imidazole <=> 1-(5-Phospho-D-ribosyl)-5-amino-4-imidazolecarboxylate (R07405, EC 5.4.99.18). Catalysed by 5-(carboxyamino)imidazole ribonucleotide mutase: purE (HYN48_06310).
1-(5-Phospho-D-ribosyl)-5-amino-4-imidazolecarboxylate <=> 1-(5'-Phosphoribosyl)-5-amino-4-(N-succinocarboxamide)-imidazole. ATP + 1-(5-Phospho-D-ribosyl)-5-amino-4-imidazolecarboxylate + L-Aspartate <=> ADP + Orthophosphate + 1-(5'-Phosphoribosyl)-5-amino-4-(N-succinocarboxamide)-imidazole (R04591, EC 6.3.2.6). Catalysed by phosphoribosylaminoimidazole-succinocarboxamide synthase: HYN48_09445.
1-(5'-Phosphoribosyl)-5-amino-4-(N-succinocarboxamide)-imidazole <=> 1-(5'-Phosphoribosyl)-5-amino-4-imidazolecarboxamide. 1-(5'-Phosphoribosyl)-5-amino-4-(N-succinocarboxamide)-imidazole <=> Fumarate + 1-(5'-Phosphoribosyl)-5-amino-4-imidazolecarboxamide (R04559, EC 4.3.2.2). Catalysed by adenylosuccinate lyase: HYN48_09300.
1-(5'-Phosphoribosyl)-5-amino-4-imidazolecarboxamide <=> 1-(5'-Phosphoribosyl)-5-formamido-4-imidazolecarboxamide. 10-Formyltetrahydrofolate + 1-(5'-Phosphoribosyl)-5-amino-4-imidazolecarboxamide <=> Tetrahydrofolate + 1-(5'-Phosphoribosyl)-5-formamido-4-imidazolecarboxamide (R04560, EC 2.1.2.3). Catalysed by phosphoribosylaminoimidazolecarboxamide formyltransferase / IMP cyclohydrolase: HYN48_05665.
5'-Phosphoribosylglycinamide <=> 5'-Phosphoribosyl-N-formylglycinamide. Formate + ATP + 5'-Phosphoribosylglycinamide <=> ADP + Orthophosphate + 5'-Phosphoribosyl-N-formylglycinamide (R06974, EC 6.3.1.21). Catalysed by phosphoribosylglycinamide formyltransferase 2: purT (HYN48_01610).
2-Octaprenyl-6-methoxy-1,4-benzoquinone <=> 2-Octaprenyl-3-methyl-6-methoxy-1,4-benzoquinone. 2-Octaprenyl-6-methoxy-1,4-benzoquinone + S-Adenosyl-L-methionine <=> 2-Octaprenyl-3-methyl-6-methoxy-1,4-benzoquinone + S-Adenosyl-L-homocysteine (R04990). Catalysed by demethylmenaquinone methyltransferase / 2-methoxy-6-polyprenyl-1,4-benzoquinol methylase: HYN48_05730.
Sucrose <=> D-Fructose. Sucrose + H2O <=> D-Fructose + D-Glucose (R00801, EC 3.2.1.20). Catalysed by alpha-glucosidase: HYN48_09995.
Enzyme N6-(dihydrolipoyl)lysine + NAD+ <=> Enzyme N6-(lipoyl)lysine + NADH + H+ (R07618, EC 1.8.1.4). Catalysed by dihydrolipoyl dehydrogenase: lpdA.

Other genes on the map
HYN48_03235: protoporphyrinogen IX oxidase [K08973; EC 1.3.99.-]

Modules complete in this genome
Heme biosynthesis, plants and bacteria, glutamate => heme (M00121)
dTDP-L-Rha biosynthesis, Glc-1P => dTDP-L-Rha (M00793)
Zeaxanthin biosynthesis, lycopene => beta-carotene => zeaxanthin (M01045)
